Model Exported from COBRA Toolbox (hongzhonglu/yeast_GEM_multi_omics_analysis): Transport [erm, er]
Organism: Saccharomyces cerevisiae S288C
5 reactions and 1 gene.

1. lignoceric acid transport, ER membrane-ER (r_3937)
   lignoceric acid (s_2869) <-> lignoceric acid (s_1085)  (cytoplasm)

2. cerotic acid transport, ER membrane-ER (r_3938)
   cerotic acid (s_2870) <-> cerotic acid (s_0507)  (cytoplasm)

3. ergosterol transport, ER-ER membrane (r_3939)
   ergosterol (s_0667) <-> ergosterol (s_3441)  (cytoplasm)

4. phosphate transport, ER-ER membrane (r_3940)
   phosphate (s_1323) -> phosphate (s_2966)  (cytoplasm)

5. Probable ATP-dependent permease (r_4174)
   cholesterol (s_3787) <-> cholesterol (s_3788)  (cytoplasm)
   Genes: ADP1
   Note: added after new annotation (PR #142)